Folate metabolism in Escherichia coli KTE140
Subsystem of AGORA2 Escherichia coli KTE140, a genome-scale metabolic model of Escherichia coli KTE140, version 2.01. It holds 29 reactions and 36 genes.

reaction | equation | compartment | EC | gene rule | PMID
ADCS: 4-amino-4-deoxychorismate synthase | chorismate + L-glutamine → 4-amino-4-deoxychorismate + L-glutamate | cytosol | 2.6.1.85 | 1182720.3.2472_22.peg or 1182720.3.4235_21.peg | -
ADCL: 4-aminobenzoate synthase | 4-amino-4-deoxychorismate → 4-Aminobenzoate + H+ + Pyruvate | cytosol | 4.1.3.38 | 1182720.3.1839.peg | -
DHPS: dihydropteroate synthase | 2-Amino-4-hydroxy-6-hydroxymethyl-7,8-dihydropteridine + 4-Aminobenzoate → Dihydropteroate + H2O | cytosol | 2.5.1.15 | (WP_000764731.1 or WP_000259029.1 or A1YQ_RS04235) or WP_000445212.1 | -
DHFS: dihydrofolate synthase | ATP + Dihydropteroate + L-glutamate → ADP + 7,8-Dihydrofolate + H+ + phosphate | cytosol | 6.3.2.12 | 1182720.3.3067_11_19.peg | -
DHFOR2: dihydrofolate reductase | 7,8-Dihydrofolate + NADP+ ⇌ Folate + NADPH | cytosol | 1.5.1.3 | A1YQ_RS12870 or (A1YQ_RS01830 or WP_000624375.1 or A1YQ_RS20740) | -
DHFR: Dihydrofolate Reductase | 7,8-Dihydrofolate + H+ + NADPH ⇌ NADP+ + 5,6,7,8-Tetrahydrofolate | cytosol | 1.5.1.3 | 1182720.3.3530_12.peg or 1182720.3.586_12.peg | -
5MTHFGLUNFT: 5-Formyltetrahydrofolate:L-glutamate N-formiminotransferase | 5-formyltetrahydrofolate(2-) + L-glutamate ⇌ H+ + N-Formyl-L-glutamate + 5,6,7,8-Tetrahydrofolate | cytosol | - | WP_000004443.1 or A1YQ_RS03725 | -
FPGS_tm: TetrahydrofolateL-glutamate gamma-ligase (ADP-forming) | ATP + L-glutamate + 5,6,7,8-Tetrahydrofolate → ADP + H+ + phosphate + Tetrahydrofolyl-[Glu](2) | cytosol | 6.3.2.17 | 1182720.3.3067_11_19.peg | -
GLUFORT: Glutamate formiminotransferase (EC 2.1.2.5) @ Glutamate formyltransferase | 5-Formiminotetrahydrofolate + L-glutamate ⇌ N-Formimidoyl-L-glutamate + H+ + 5,6,7,8-Tetrahydrofolate | cytosol | 2.1.2.5 | A1YQ_RS03725 or WP_000004443.1 | -
GLYCL: Glycine Cleavage System | Glycine + NAD+ + 5,6,7,8-Tetrahydrofolate → CO2 + 5,10-Methylenetetrahydrofolate + NADH + Ammonium | cytosol | 2.1.2.10 | WP_001028614.1 or A1YQ_RS07945 | -
METFR: methylenetetrahydrofolate reductase NADPH2 | 5-Methyltetrahydrofolate + NADP+ ⇌ 2 H+ + 5,10-Methylenetetrahydrofolate + NADPH | cytosol | 1.5.1.20 | A1YQ_RS00200 or WP_000007512.1 | -
MTHFD: Methylenetetrahydrofolate Dehydrogenase (NADP) | 5,10-Methylenetetrahydrofolate + NADP+ ⇌ 5,10-Methenyltetrahydrofolate + NADPH | cytosol | 1.5.1.5 | A1YQ_RS18420 and A1YQ_RS18420 | -
FOMETR: aminomethyltransferase | 5-formyltetrahydrofolate(2-) + H+ ⇌ H2O + 5,10-Methenyltetrahydrofolate | cytosol | - | A1YQ_RS07945 or WP_001028614.1 | -
MTHFC: Methenyltetrahydrofolate Cyclohydrolase | H2O + 5,10-Methenyltetrahydrofolate ⇌ 10-Formyltetrahydrofolate + H+ | cytosol | 3.5.4.9 | A1YQ_RS18420 and A1YQ_RS18420 | -
FPGS7: Folylpolyglutamate Synthetase (10Fthf) | 10-Formyltetrahydrofolate + ATP + 4 L-glutamate → 10-formyltetrahydrofolate-[Glu](5) + ADP + 3 H2O + H+ + phosphate | cytosol | 6.3.2.17 | A1YQ_RS09030 and A1YQ_RS09030 | -
FTHFD: formyltetrahydrofolate deformylase | 10-Formyltetrahydrofolate + H2O → Formate + H+ + 5,6,7,8-Tetrahydrofolate | cytosol | 3.5.1.10 | WP_000555849.1 or A1YQ_RS14305 | -
THFHL: rxn03005 | N2-Formyl-N1-(5-phospho-D-ribosyl)glycinamide + 2 H+ + 5,6,7,8-Tetrahydrofolate ⇌ N1-(5-Phospho-D-ribosyl)glycinamide + H2O + 5,10-Methenyltetrahydrofolate | cytosol | - | WP_001028614.1 or A1YQ_RS07945 | -
FOLD3: dihydropteroate synthase | 2-Amino-4-hydroxy-6-hydroxymethyl-7,8-dihydropteridine diphosphate + 4-Aminobenzoate → Dihydropteroate + Diphosphate | cytosol | 2.5.1.15 | 1182720.3.4073.peg or 1182720.3.4572.peg | -
AKP1: alkaline phosphatase (Dihydroneopterin) | 7,8-dihydroneopterin 3-triphosphate(4-) + 3 H2O → Dihydroneopterin + 2 H+ + 3 phosphate | cytosol | 3.1.3.1 | A1YQ_RS19150 or WP_000814390.1 | -
DHNPA: dihydroneopterin aldolase | Dihydroneopterin → 2-Amino-4-hydroxy-6-hydroxymethyl-7,8-dihydropteridine + glycolaldehyde | cytosol | 4.1.2.25 | 1182720.3.3951_7.peg | -
HPPK: 2-amino-4-hydroxy-6-hydroxymethyldihydropteridine diphosphokinase | 2-Amino-4-hydroxy-6-hydroxymethyl-7,8-dihydropteridine + ATP → 2-Amino-4-hydroxy-6-hydroxymethyl-7,8-dihydropteridine diphosphate + AMP + H+ | cytosol | 2.7.6.3 | 1182720.3.683.peg | -
DAPMDH: Meso-diaminopimelate D-dehydrogenase | meso-2,6-Diaminoheptanedioate + H2O + NADP+ ⇌ H+ + L-2-Amino-6-oxopimelate + NADPH + Ammonium | cytosol | 1.4.1.16 | 1182720.3.3723.peg | -
DNTPPA: Dihydroneopterin triphosphate pyrophosphatase | 7,8-dihydroneopterin 3-triphosphate(4-) + H2O → Dihydroneopterin monophosphate + H+ + Diphosphate | cytosol | 3.6.1.- | - | -
DNMPPA: Dihydroneopterin monophosphate dephosphorylase | Dihydroneopterin monophosphate + H2O → Dihydroneopterin + phosphate | cytosol | 3.6.1.- | - | -
FTHFCL: 5-Formethyltetrahydrofolate Cyclo-Ligase | 5-formyltetrahydrofolate(2-) + ATP → ADP + 5,10-Methenyltetrahydrofolate + phosphate | cytosol | 6.3.3.2 | A1YQ_RS05675 or WP_001298273.1 | -
r0120: GTP 7, 8-8, 9-Dihydrolase | GTP + H2O → Formamidopyrimidine nucleoside triphosphate | cytosol | 3.5.4.16 | A1YQ_RS09830 or (A1YQ_RS01580 or WP_001065708.1) | -
r0775: Formamidopyrimidine Nucleoside Triphosphate 7, 8-8, 9-Dihydrolase | Formamidopyrimidine nucleoside triphosphate + H2O → 2,5-Diaminopyrimidine nucleoside triphosphate + Formate + H+ | cytosol | 3.5.4.16 | A1YQ_RS09830 or (A1YQ_RS01580 or WP_001065708.1) | -
r0777: GTP 7, 8-8, 9-Dihydrolase | 2,5-Diaminopyrimidine nucleoside triphosphate → 2,5-Diamino-6-(5-triphosphoryl-3,4-trihydroxy-2-oxopentyl)- amino-4-oxopyrimidine | cytosol | 3.5.4.16 | A1YQ_RS09830 or (WP_001065708.1 or A1YQ_RS01580) | -
r0708: 2-Amino-4-Hydroxy-6- (Erythro-1, 2, 3-Trihydroxypropyl) Dihydropteridine Triphosphate 7, 8-8, 9-Dihydrolase | 7,8-dihydroneopterin 3-triphosphate(4-) + H2O → 2,5-Diamino-6-(5-triphosphoryl-3,4-trihydroxy-2-oxopentyl)- amino-4-oxopyrimidine | cytosol | 3.5.4.16 | A1YQ_RS09830 or (WP_001065708.1 or A1YQ_RS01580) | -

Genes: WP_000004443.1, A1YQ_RS03725, 1182720.3.1839.peg, 1182720.3.2472_22.peg, 1182720.3.4235_21.peg, A1YQ_RS19150, WP_000814390.1, 1182720.3.3723.peg, A1YQ_RS12870, A1YQ_RS01830, WP_000624375.1, A1YQ_RS20740, 1182720.3.3530_12.peg, 1182720.3.586_12.peg, 1182720.3.3067_11_19.peg, 1182720.3.3951_7.peg, WP_000764731.1, WP_000259029.1, A1YQ_RS04235, WP_000445212.1, 1182720.3.4073.peg, 1182720.3.4572.peg, A1YQ_RS07945, WP_001028614.1, A1YQ_RS09030, A1YQ_RS05675, WP_001298273.1, WP_000555849.1, A1YQ_RS14305, 1182720.3.683.peg, A1YQ_RS00200, WP_000007512.1, A1YQ_RS18420, A1YQ_RS09830, A1YQ_RS01580, WP_001065708.1